One subsystem of Path2Models BMID000000140924, a genome-scale metabolic model of Thermoanaerobacter italicus (strain DSM 9252 / Ab9): 1 reaction and 4 genes.
The model assigns no subsystems; reactions are grouped by the KEGG pathway of their KEGG reaction, so a group may be only a fragment of its pathway. Arrows are two-way because the pipeline did not curate directions.

reaction | equation | compartment | EC | gene rule | PMID
sedoheptulose-7-phosphate:D-glyceraldehyde-3-phosphate glycolaldehydetransferase | sedoheptulose 7-phosphate(2-) + 1-deoxy-1-imino-D-erythrose 4-phosphate <=> 3-amino-3-deoxy-D-fructose 6-phosphate + D-ribose 5-phosphate | intracellular | 2.2.1.-, 2.2.1.1 | Thit_1580 or Thit_1581 or Thit_1847 or Thit_1848 | -

Genes: Thit_1580, Thit_1581, Thit_1847, Thit_1848

Subsystem: Biosynthesis of ansamycins